One subsystem of Path2Models BMID000000140248, a genome-scale metabolic model of Streptomyces coelicolor (strain ATCC BAA-471 / A3(2) / M145): 5 reactions and 12 genes.
The model assigns no subsystems; reactions are grouped by the KEGG pathway of their KEGG reaction, so a group may be only a fragment of its pathway. Arrows are two-way because the pipeline did not curate directions.

- 4-hydroxycinnamyl alcohol <=> p-hydroxyphenyl lignin in the intracellular. Donor:hydrogen-peroxide oxidoreductase (EC 1.11.1.21, 1.11.1.7), encoded by SCO0560.
- coniferol <=> guaiacyl lignin in the intracellular. Donor:hydrogen-peroxide oxidoreductase (EC 1.11.1.21, 1.11.1.7), encoded by SCO0560.
- sinapyl alcohol <=> syringal lignin in the intracellular. Donor:hydrogen-peroxide oxidoreductase (EC 1.11.1.21, 1.11.1.7), encoded by SCO0560.
- H2O + cis-beta-D-glucosyl-2-hydroxycinnamate <=> cis-2-coumarate + D-glucopyranose in the intracellular. beta-D-Glucosyl-2-coumarinate glucohydrolase (EC 3.2.1.21), encoded by SCO0293 or SCO0458 or SCO1059 or SCO2531 or SCO2798 or SCO5685 or SCO6597 or SCO6604 or SCO7031 or SCO7558.
- diphosphate(3-) + AMP + 4-coumaroyl-CoA <=> CoA + ATP + trans-4-coumarate in the intracellular. 4-Coumarate:CoA ligase (AMP-forming) (EC 6.2.1.12), encoded by MetaCyc_SCO4383_MONOMER.

Subsystem: Phenylpropanoid biosynthesis